Dipeptidases in Saccharomyces cerevisiae S288C
Subsystem of Model Exported from COBRA Toolbox (hongzhonglu/yeast_GEM_multi_omics_analysis), a genome-scale metabolic model of Saccharomyces cerevisiae S288C. It holds 9 reactions.

- H2O + Gly-Met → L-methionine + L-glycine in the cytoplasm. dipeptidase, no gene assigned.
- H2O + Ala-Asp → L-aspartate + L-alanine in the cytoplasm. dipeptidase, no gene assigned.
- H2O + Ala-Glu → L-glutamate + L-alanine in the cytoplasm. L-alanyl-gamma-L-glutamate peptidase, no gene assigned.
- H2O + Ala-Gln → L-glutamine + L-alanine in the cytoplasm. cytosol nonspecific dipeptidase, no gene assigned.
- H2O + Ala-His → L-histidine + L-alanine in the cytoplasm. Cytosol non-specific dipeptidase, no gene assigned.
- H2O + Ala-Thr → L-alanine + L-threonine in the cytoplasm. Cytosol non-specific dipeptidase, no gene assigned.
- H2O + Gly-Asn → L-asparagine + L-glycine in the cytoplasm. Cytosol non-specific dipeptidase, no gene assigned.
- H2O + Gly-Gln → L-glutamine + L-glycine in the cytoplasm. Cytosol non-specific dipeptidase, no gene assigned.
- H2O + Gly-Glu → L-glutamate + L-glycine in the cytoplasm. cytosol nonspecific dipeptidase, no gene assigned.